One subsystem of combined_model_with_databases_subs (diCenzo-Lab/011_2023_Soybean_FBA), a genome-scale metabolic model of an organism or community that the file does not name: 11 reactions and 27 genes.

1. Bacteroid_MDH
   Bacteroid_MNXM8 + Bacteroid_MNXM98 ⇌ Bacteroid_MNXM10 + Bacteroid_MNXM1 + Bacteroid_MNXM46  (cytosol)
   Genes: Bacteroid_bll0456
   Rhea 21432; KEGG R00342

2. Shoot R MALATE-DEH-RXN c
   Shoot_MNXM8 + Shoot_MNXM98 ⇌ Shoot_MNXM10 + Shoot_MNXM1 + Shoot_MNXM46  (cytosol)
   Genes: Shoot_GN7V-64411 or Shoot_GN7V-63744 or Shoot_GN7V-62670 or Shoot_GN7V-61234 or Shoot_GN7V-60222 or Shoot_GN7V-58493 or Shoot_GN7V-55246 or Shoot_GN7V-52413 or Shoot_GN7V-51674 or Shoot_GN7V-43584 or Shoot_GN7V-43515 or Shoot_GN7V-41749 or Shoot_GN7V-41749 or Shoot_GN7V-43515 or Shoot_GN7V-43584 or Shoot_GN7V-51674 or Shoot_GN7V-52413 or Shoot_GN7V-55246 or Shoot_GN7V-58493 or Shoot_GN7V-60222 or Shoot_GN7V-61234 or Shoot_GN7V-62670 or Shoot_GN7V-63744 or Shoot_GN7V-64411
   Rhea 21432; KEGG R00342

3. Shoot R MALATE-DEH-RXN m
   Shoot_MNXM8 + Shoot_MNXM98 ⇌ Shoot_MNXM10 + Shoot_MNXM1 + Shoot_MNXM46  (mitochondrion)
   Genes: Shoot_GN7V-64411 or Shoot_GN7V-63744 or Shoot_GN7V-62670 or Shoot_GN7V-61234 or Shoot_GN7V-60222 or Shoot_GN7V-58493 or Shoot_GN7V-55246 or Shoot_GN7V-52413 or Shoot_GN7V-51674 or Shoot_GN7V-43584 or Shoot_GN7V-43515 or Shoot_GN7V-41749 or Shoot_GN7V-41749 or Shoot_GN7V-43515 or Shoot_GN7V-43584 or Shoot_GN7V-51674 or Shoot_GN7V-52413 or Shoot_GN7V-55246 or Shoot_GN7V-58493 or Shoot_GN7V-60222 or Shoot_GN7V-61234 or Shoot_GN7V-62670 or Shoot_GN7V-63744 or Shoot_GN7V-64411
   Rhea 21432; KEGG R00342

4. Shoot R MALATE-DEH-RXN p
   Shoot_MNXM8 + Shoot_MNXM98 ⇌ Shoot_MNXM10 + Shoot_MNXM1 + Shoot_MNXM46  (compartment p)
   Genes: Shoot_GN7V-64411 or Shoot_GN7V-63744 or Shoot_GN7V-62670 or Shoot_GN7V-61234 or Shoot_GN7V-60222 or Shoot_GN7V-58493 or Shoot_GN7V-55246 or Shoot_GN7V-52413 or Shoot_GN7V-51674 or Shoot_GN7V-43584 or Shoot_GN7V-43515 or Shoot_GN7V-41749 or Shoot_GN7V-41749 or Shoot_GN7V-43515 or Shoot_GN7V-43584 or Shoot_GN7V-51674 or Shoot_GN7V-52413 or Shoot_GN7V-55246 or Shoot_GN7V-58493 or Shoot_GN7V-60222 or Shoot_GN7V-61234 or Shoot_GN7V-62670 or Shoot_GN7V-63744 or Shoot_GN7V-64411
   Rhea 21432; KEGG R00342

5. Shoot R MALATE-DEH-RXN x
   Shoot_MNXM8 + Shoot_MNXM98 ⇌ Shoot_MNXM10 + Shoot_MNXM1 + Shoot_MNXM46  (compartment x)
   Genes: Shoot_GN7V-64411 or Shoot_GN7V-63744 or Shoot_GN7V-62670 or Shoot_GN7V-61234 or Shoot_GN7V-60222 or Shoot_GN7V-58493 or Shoot_GN7V-55246 or Shoot_GN7V-52413 or Shoot_GN7V-51674 or Shoot_GN7V-43584 or Shoot_GN7V-43515 or Shoot_GN7V-41749 or Shoot_GN7V-41749 or Shoot_GN7V-43515 or Shoot_GN7V-43584 or Shoot_GN7V-51674 or Shoot_GN7V-52413 or Shoot_GN7V-55246 or Shoot_GN7V-58493 or Shoot_GN7V-60222 or Shoot_GN7V-61234 or Shoot_GN7V-62670 or Shoot_GN7V-63744 or Shoot_GN7V-64411
   Rhea 21432; KEGG R00342

6. Root R MALATE-DEH-RXN m
   Root_MNXM8 + Root_MNXM98 ⇌ Root_MNXM10 + Root_MNXM1 + Root_MNXM46  (mitochondrion)
   Genes: Root_GN7V-64411 or Root_GN7V-63744 or Root_GN7V-62670 or Root_GN7V-61234 or Root_GN7V-60222 or Root_GN7V-58493 or Root_GN7V-55246 or Root_GN7V-52413 or Root_GN7V-51674 or Root_GN7V-43584 or Root_GN7V-43515 or Root_GN7V-41749 or Root_GN7V-41749 or Root_GN7V-43515 or Root_GN7V-43584 or Root_GN7V-51674 or Root_GN7V-52413 or Root_GN7V-55246 or Root_GN7V-58493 or Root_GN7V-60222 or Root_GN7V-61234 or Root_GN7V-62670 or Root_GN7V-63744 or Root_GN7V-64411
   Rhea 21432; KEGG R00342

7. Root R MALATE-DEH-RXN p
   Root_MNXM8 + Root_MNXM98 ⇌ Root_MNXM10 + Root_MNXM1 + Root_MNXM46  (compartment p)
   Genes: Root_GN7V-64411 or Root_GN7V-63744 or Root_GN7V-62670 or Root_GN7V-61234 or Root_GN7V-60222 or Root_GN7V-58493 or Root_GN7V-55246 or Root_GN7V-52413 or Root_GN7V-51674 or Root_GN7V-43584 or Root_GN7V-43515 or Root_GN7V-41749 or Root_GN7V-41749 or Root_GN7V-43515 or Root_GN7V-43584 or Root_GN7V-51674 or Root_GN7V-52413 or Root_GN7V-55246 or Root_GN7V-58493 or Root_GN7V-60222 or Root_GN7V-61234 or Root_GN7V-62670 or Root_GN7V-63744 or Root_GN7V-64411
   Rhea 21432; KEGG R00342

8. Root R MALATE-DEH-RXN x
   Root_MNXM8 + Root_MNXM98 ⇌ Root_MNXM10 + Root_MNXM1 + Root_MNXM46  (compartment x)
   Genes: Root_GN7V-64411 or Root_GN7V-63744 or Root_GN7V-62670 or Root_GN7V-61234 or Root_GN7V-60222 or Root_GN7V-58493 or Root_GN7V-55246 or Root_GN7V-52413 or Root_GN7V-51674 or Root_GN7V-43584 or Root_GN7V-43515 or Root_GN7V-41749 or Root_GN7V-41749 or Root_GN7V-43515 or Root_GN7V-43584 or Root_GN7V-51674 or Root_GN7V-52413 or Root_GN7V-55246 or Root_GN7V-58493 or Root_GN7V-60222 or Root_GN7V-61234 or Root_GN7V-62670 or Root_GN7V-63744 or Root_GN7V-64411
   Rhea 21432; KEGG R00342

9. Nodule R MALATE-DEH-RXN c
   Nodule_MNXM8 + Nodule_MNXM98 ⇌ Nodule_MNXM10 + Nodule_MNXM1 + Nodule_MNXM46  (cytosol)
   Genes: Nodule_GN7V-55246 or Nodule_GN7V-41749 or Nodule_GN7V-41749 or Nodule_GN7V-55246
   Rhea 21432; KEGG R00342

10. Nodule R MALATE-DEH-RXN m
   Nodule_MNXM8 + Nodule_MNXM98 ⇌ Nodule_MNXM10 + Nodule_MNXM1 + Nodule_MNXM46  (mitochondrion)
   Genes: Nodule_GN7V-55246 or Nodule_GN7V-41749 or Nodule_GN7V-41749 or Nodule_GN7V-55246
   Rhea 21432; KEGG R00342

11. Nodule R MALATE-DEH-RXN p
   Nodule_MNXM8 + Nodule_MNXM98 ⇌ Nodule_MNXM10 + Nodule_MNXM1 + Nodule_MNXM46  (compartment p)
   Genes: Nodule_GN7V-55246 or Nodule_GN7V-41749 or Nodule_GN7V-41749 or Nodule_GN7V-55246
   Rhea 21432; KEGG R00342

Subsystem: Citrate cycle (TCA cycle) rn00620 Pyruvate metabolism rn00630 Glyoxylate and dicarboxylate metabolism rn00680 Methane metabolism rn00710 Carbon fixation in photosynthetic organisms rn00720 Carbon fixation pathways in prokaryotes rn01100 Metabolic pathways rn01110 Biosynthesis of secondary metabolites rn01120 Microbial metabolism in diverse environments rn01200 Carbon metabolism MODULE M00009 Citrate cycle (TCA cycle, Krebs cycle) M00011 Citrate cycle, second carbon oxidation, 2-oxoglutarate => oxaloacetate M00012 Glyoxylate cycle M00168 CAM (Crassulacean acid metabolism), dark M00171 C4-dicarboxylic acid cycle, NAD - malic enzyme type M00173 Reductive citrate cycle (Arnon-Buchanan cycle) M00346 Formaldehyde assimilation, serine pathway M00374 Dicarboxylate-hydroxybutyrate cycle M00620 Incomplete reductive citrate cycle, acetyl-CoA => oxoglutarate M00740 Methylaspartate cycle